L-isoleucine biosynthesis I (from threonine) in an organism or community that the file does not name
Subsystem of GCA_000742135.1 (dienerlab/2026_strain_course), a genome-scale metabolic model of an organism or community that the file does not name. It holds 24 reactions and 16 genes.

1. L-serine ammonia-lyase (rxn00165_c0), EC 4.3.1.19
   L-Serine -> Pyruvate + NH3  (cytosol)
   Genes: KN046818_1_2661 or KN046818_1_4756
   KEGG R00220, R00223; MetaNetX MNXR104339

2. pyruvate:pyruvate acetaldehydetransferase (decarboxylating) (rxn00003_c0), EC 2.2.1.6
   H+ + 2 Pyruvate -> CO2 + ALCTT  (cytosol)
   Genes: (KN046818_1_1381 or KN046818_1_4577 or KN046818_1_4752 or KN046818_1_539) and KN046818_1_540
   KEGG R00006; MetaNetX MNXR106335

3. 2-Acetolactate pyruvate-lyase (carboxylating) (rxn02185_c0), EC 2.2.1.6
   ALCTT + TPP <-> Pyruvate + 2-Hydroxyethyl-ThPP  (cytosol)
   Genes: (KN046818_1_1381 or KN046818_1_4577 or KN046818_1_4752 or KN046818_1_539) and KN046818_1_540
   KEGG R03050; MetaNetX MNXR107912

4. pyruvate:thiamin diphosphate acetaldehydetransferase (decarboxylating) (rxn00011_c0), EC 1.2.4.1
   H+ + Pyruvate + TPP -> CO2 + 2-Hydroxyethyl-ThPP  (cytosol)
   Genes: (KN046818_1_1381 or KN046818_1_4577 or KN046818_1_4752 or KN046818_1_539) and (KN046818_1_540 or KN046818_1_722) and KN046818_1_721
   KEGG R00014; MetaNetX MNXR102428

5. (S)-2-Aceto-2-hydroxybutanoate pyruvate-lyase (carboxylating) (rxn03194_c0), EC 2.2.1.6
   2-Hydroxyethyl-ThPP + 2-Oxobutyrate <-> TPP + 2-Aceto-2-hydroxybutanoate  (cytosol)
   Genes: (KN046818_1_1381 or KN046818_1_4577 or KN046818_1_4752 or KN046818_1_539) and KN046818_1_540

6. (S)-2-Acetolactate pyruvate-lyase (carboxylating) (rxn15491_c0), EC 2.2.1.6
   TPP + (2S)-2-hydroxy-2-methyl-3-oxobutanoate <-> Pyruvate + 2-Hydroxyethyl-ThPP  (cytosol)
   Genes: (KN046818_1_1381 or KN046818_1_4577 or KN046818_1_4752 or KN046818_1_539) and KN046818_1_540

7. pyruvate:2-oxobutanoate acetaldehydetransferase (decarboxylating) (rxn08043_c0), EC 2.2.1.6
   H+ + Pyruvate + 2-Oxobutyrate -> CO2 + 2-Aceto-2-hydroxybutanoate  (cytosol)
   Genes: (KN046818_1_1381 or KN046818_1_4577 or KN046818_1_4752 or KN046818_1_539) and KN046818_1_540

8. (S)-2-Aceto-2-hydroxybutanoate:NADP+ oxidoreductase (isomerizing) (rxn03436_c0), EC 1.1.1.86
   2-Aceto-2-hydroxybutanoate <-> (R)-3-Hydroxy-3-methyl-2-oxopentanoate  (cytosol)
   Genes: KN046818_1_4758

9. (R)-2,3-Dihydroxy-3-methylpentanoate:NADP+ oxidoreductase (isomerizing) (rxn03435_c0), EC 1.1.1.86
   NADP + 2,3-Dihydroxy-3-methylvalerate <-> H+ + NADPH + (R)-3-Hydroxy-3-methyl-2-oxopentanoate  (cytosol)
   Genes: KN046818_1_4758

10. ketol-acid reductoisomerase (2-Acetolactate) (rxn08764_c0), EC 1.1.1.86
   H+ + NADPH + 2-Aceto-2-hydroxybutanoate <-> NADP + 2,3-Dihydroxy-3-methylvalerate  (cytosol)
   Genes: KN046818_1_4758

11. (R)-2,3-Dihydroxy-3-methylpentanoate hydro-lyase (rxn03437_c0), EC 4.2.1.9
   2,3-Dihydroxy-3-methylvalerate -> H2O + 3MOP  (cytosol)
   Genes: KN046818_1_2736 or KN046818_1_4755

12. L-Isoleucine:2-oxoglutarate aminotransferase (rxn01575_c0), EC 2.6.1.6, 2.6.1.42
   2-Oxoglutarate + L-Isoleucine <-> L-Glutamate + 3MOP  (cytosol)
   Genes: KN046818_1_1434 or KN046818_1_1878 or KN046818_1_301 or KN046818_1_4754
   KEGG R02199; MetaNetX MNXR96228

13. L-Leucine:2-oxoglutarate aminotransferase (rxn00806_c0), EC 2.6.1.6, 2.6.1.42
   2-Oxoglutarate + L-Leucine <-> L-Glutamate + 4MOP  (cytosol)
   Genes: KN046818_1_1434 or KN046818_1_1878 or KN046818_1_301 or KN046818_1_4754
   KEGG R01090; MetaNetX MNXR96229

14. L-Valine:2-oxoglutarate aminotransferase (rxn00903_c0), EC 2.6.1.6, 2.6.1.42
   2-Oxoglutarate + L-Valine <-> L-Glutamate + 3-Methyl-2-oxobutanoate  (cytosol)
   Genes: KN046818_1_1434 or KN046818_1_1878 or KN046818_1_301 or KN046818_1_4754
   KEGG R01214; MetaNetX MNXR96230

15. dihydroxy-acid dehydratase (2,3-dihydroxy-3-methylpentanoate) (rxn09889_c0), EC 4.2.1.9
   2,3-Dihydroxy-3-methylvalerate -> H2O + (R)-2-Oxo-3-methylpentanoate  (cytosol)
   Genes: KN046818_1_2736 or KN046818_1_4755

16. pyruvate:pyruvate acetaldehydetransferase (decarboxylating) (rxn15021_c0), EC 2.2.1.6
   H+ + 2 Pyruvate -> CO2 + (2S)-2-hydroxy-2-methyl-3-oxobutanoate  (cytosol)
   Genes: (KN046818_1_1381 or KN046818_1_4577 or KN046818_1_4752 or KN046818_1_539) and KN046818_1_540

17. (R)-2,3-Dihydroxy-3-methylbutanoate:NADP+ oxidoreductase (isomerizing) (rxn15466_c0), EC 1.1.1.86
   NADP + (2R)-2,3-dihydroxy-3-methylbutanoate <-> H+ + NADPH + (2S)-2-hydroxy-2-methyl-3-oxobutanoate  (cytosol)
   Genes: KN046818_1_4758

18. (S)-2-Acetolactate methylmutase (rxn15511_c0), EC 1.1.1.86
   (2S)-2-hydroxy-2-methyl-3-oxobutanoate <-> 2-Oxo-3-hydroxyisovalerate  (cytosol)
   Genes: KN046818_1_4758

19. (R)-2,3-Dihydroxy-3-methylbutanoate:NADP+ oxidoreductase (isomerizing) (rxn03068_c0), EC 1.1.1.86
   NADP + 2,3-Dihydroxy-isovalerate <-> H+ + NADPH + 2-Oxo-3-hydroxyisovalerate  (cytosol)
   Genes: KN046818_1_4758

20. 2,3-Dihydroxy-3-methylbutanoate:NADP+ oxidoreductase (isomerizing) (rxn02186_c0), EC 1.1.1.86
   H+ + ALCTT + NADPH -> NADP + 2,3-Dihydroxy-isovalerate  (cytosol)
   Genes: KN046818_1_4758
   KEGG R03051; MetaNetX MNXR107913

21. 2,3-Dihydroxy-3-methylbutanoate hydro-lyase (rxn00898_c0), EC 4.2.1.9
   2,3-Dihydroxy-isovalerate -> H2O + 3-Methyl-2-oxobutanoate  (cytosol)
   Genes: KN046818_1_2736 or KN046818_1_4755
   KEGG R01209; MetaNetX MNXR106867

22. L-threonine ammonia-lyase (2-oxobutanoate-forming) (rxn00737_c0), EC 4.3.1.19
   L-Threonine -> NH3 + 2-Oxobutyrate  (cytosol)
   Genes: KN046818_1_2661 or KN046818_1_4756
   KEGG R00996; MetaNetX MNXR104714

23. (R)-2,3-Dihydroxy-3-methylbutanoate hydro-lyase (rxn15467_c0), EC 4.2.1.9
   (2R)-2,3-dihydroxy-3-methylbutanoate -> H2O + 3-Methyl-2-oxobutanoate  (cytosol)
   Genes: KN046818_1_2736 or KN046818_1_4755

24. 2-iminopropanoate deaminase (rxn44493_c0), EC 3.5.99.10
   H2O + 2-iminiopropanoate -> Pyruvate + NH3  (cytosol)

Genes: KN046818_1_1381, KN046818_1_4577, KN046818_1_4752, KN046818_1_539, KN046818_1_540, KN046818_1_722, KN046818_1_721, KN046818_1_2661, KN046818_1_4756, KN046818_1_1434, KN046818_1_1878, KN046818_1_301, KN046818_1_4754, KN046818_1_2736, KN046818_1_4755, KN046818_1_4758